AGORA2 Staphylococcus aureus subsp aureus 21236: Purine synthesis
Organism: Staphylococcus aureus subsp aureus 21236
11 reactions and 11 genes.

1. adenylsuccinate lyase (ADSL1r), EC 4.3.2.2
   N6-(1,2-Dicarboxyethyl)-AMP ⇌ AMP + Fumarate  (cytosol)
   Genes: SA21236_RS04415

2. adenylosuccinate lyase (ADSL2r), EC 4.3.2.2
   (S)-2-[5-Amino-1-(5-phospho-D-ribosyl)imidazole-4-carboxamido]succinate ⇌ 5-Amino-1-(5-Phospho-D-ribosyl)imidazole-4-carboxamide + Fumarate  (cytosol)
   Genes: SA21236_RS04415

3. Phosphoribosylaminoimidazolecarboxamide Formyltransferase (AICART), EC 2.1.2.3
   10-Formyltetrahydrofolate + 5-Amino-1-(5-Phospho-D-ribosyl)imidazole-4-carboxamide ⇌ 5-Formamido-1-(5-phospho-D-ribosyl)imidazole-4-carboxamide + 5,6,7,8-Tetrahydrofolate  (cytosol)
   Genes: 904739.3.1142_12.peg

4. IMP Cyclohydrolase (IMPC), EC 2.1.2.3, 3.5.4.10
   H2O + IMP ⇌ 5-Formamido-1-(5-phospho-D-ribosyl)imidazole-4-carboxamide  (cytosol)
   Genes: 904739.3.1142_12.peg

5. Glutamine Phosphoribosyldiphosphate Amidotransferase (GLUPRT), EC 2.4.2.14
   L-glutamine + H2O + 5-Phospho-alpha-D-ribose 1-diphosphate → L-glutamate + Diphosphate + 5-Phospho-beta-D-ribosylamine  (cytosol)
   Genes: 904739.3.1145.peg

6. phosphoribosylglycinamide synthetase (PRAGS), EC 6.3.4.13
   ATP + Glycine + 5-Phospho-beta-D-ribosylamine → ADP + N1-(5-Phospho-D-ribosyl)glycinamide + H+ + phosphate  (cytosol)
   Genes: 904739.3.1141.peg

7. phosphoribosylglycinamide formyltransferase, irreversible (GARFTi), EC 2.1.2.2
   10-Formyltetrahydrofolate + N1-(5-Phospho-D-ribosyl)glycinamide → N2-Formyl-N1-(5-phospho-D-ribosyl)glycinamide + H+ + 5,6,7,8-Tetrahydrofolate  (cytosol)
   Genes: 904739.3.1143_3.peg

8. Phosphoribosylformylglycinamidine Synthase (PRFGS), EC 6.3.5.3
   ATP + N2-Formyl-N1-(5-phospho-D-ribosyl)glycinamide + L-glutamine + H2O → ADP + 2-(Formamido)-N1-(5-phospho-D-ribosyl)acetamidine + L-glutamate + H+ + phosphate  (cytosol)
   Genes: 904739.3.1146_5.peg or 904739.3.1147_6.peg or 904739.3.1148_7.peg

9. phosphoribosylaminoimidazole synthase (PRAIS), EC 6.3.3.1
   ATP + 2-(Formamido)-N1-(5-phospho-D-ribosyl)acetamidine → ADP + 5-amino-1-(5-phospho-D-ribosyl)imidazole + 2 H+ + phosphate  (cytosol)
   Genes: 904739.3.1144_8.peg

10. Phosphoribosylaminoimidazole carboxylase (AIRC4), EC 4.1.1.21
   5-amino-1-(5-phospho-D-ribosyl)imidazole + ATP + Bicarbonate → 5-amino-1-(5-phospho-D-ribosyl)imidazole-4-carboxylate + ADP + H+ + phosphate  (cytosol)
   Genes: 904739.3.1150_15.peg

11. phosphoribosylaminoimidazolesuccinocarboxamide synthase (PRASCSi), EC 6.3.2.6
   5-amino-1-(5-phospho-D-ribosyl)imidazole-4-carboxylate + L-aspartate + ATP → (S)-2-[5-Amino-1-(5-phospho-D-ribosyl)imidazole-4-carboxamido]succinate + ADP + H+ + phosphate  (cytosol)
   Genes: 904739.3.1149_10.peg